One subsystem of AGORA2 Enterococcus faecium E1578, a genome-scale metabolic model of Enterococcus faecium E1578, version 2.01: 3 reactions and 3 genes.

- 2 proton + 2 superoxide → Hydrogen peroxide + O2 in the cytosol. Superoxide Dismutase (EC 1.15.1.1), encoded by OIC_RS14465. KEGG R00275; MetaNetX MNXR104498.
- Hydrogen peroxide + Reduced thioredoxin → 2 Water + Oxidized thioredoxin in the cytosol. hydrogen peroxide reductase (thioredoxin) (EC 1.11.1.7), encoded by OIC_RS09105. MetaNetX MNXR84323.
- 2 Hydrogen peroxide → 2 Water + O2 in the cytosol. Hydrogen-Peroxide:Hydrogen-Peroxide Oxidoreductase Ec:1.11.1.6, encoded by OIC_RS08185. MetaNetX MNXR1045.

Subsystem: ROS detoxification